Pyruvate metabolism in Salmonella enterica subsp enterica serovar Gallinarum pullorum str RKS5078
Subsystem of AGORA2 Salmonella enterica subsp enterica serovar Gallinarum pullorum str RKS5078, a genome-scale metabolic model of Salmonella enterica subsp enterica serovar Gallinarum pullorum str RKS5078, version 2.01. It holds 24 reactions and 31 genes.

1. aldehyde dehydrogenase (aminoacetaldehyde, nad[c]), EC 1.2.1.3
   Aminoacetaldehyde + Water + Nicotinamide adenine dinucleotide ⇌ Glycine + 2 proton + Nicotinamide adenine dinucleotide - reduced  (cytosol)
   Genes: SPUL_RS15150

2. 2-Oxogluterate synthase, EC 1.2.4.2, 1.8.1.4, 2.3.1.61
   Carbon dioxide + Nicotinamide adenine dinucleotide - reduced + Succinyl-CoA → 2-Oxoglutarate + Coenzyme A + Nicotinamide adenine dinucleotide  (cytosol)
   Genes: SPUL_RS10835 or SPUL_RS10830

3. alcohol dehydrogenase (glycerol), EC 1.1.1.1
   D-Glyceraldehyde + proton + Nicotinamide adenine dinucleotide - reduced ⇌ Glycerol + Nicotinamide adenine dinucleotide  (cytosol)
   Genes: SPUL_RS21715 or SPUL_RS06665 or SPUL_RS07555

4. Lactaldehyde Dehydrogenase, EC 1.2.1.22
   Water + (S)-lactaldehyde + Nicotinamide adenine dinucleotide → 2 proton + L-lactate + Nicotinamide adenine dinucleotide - reduced  (cytosol)
   Genes: SPUL_RS18915

5. L-Lactate dehydrogenase, irreversible
   2 Ferricytochrome c + L-lactate → 2 Ferrocytochrome C + 2 proton + Pyruvate  (cytosol)
   Genes: SPUL_RS18845

6. D-Lactate Dehydrogenase, EC 1.1.1.28
   D-lactate + Nicotinamide adenine dinucleotide ⇌ proton + Nicotinamide adenine dinucleotide - reduced + Pyruvate  (cytosol)
   Genes: SPUL_RS03465 or SPUL_RS07085

7. pyruvate formate lyase, EC 2.3.1.54
   Coenzyme A + Pyruvate → Acetyl-CoA + Formate  (cytosol)
   Genes: (SPUL_RS15720 or SPUL_RS17255 or SPUL_RS10325 or SPUL_RS09855) or (SPUL_RS09870 or SPUL_RS17250 or SPUL_RS10320)

8. acetaldehyde dehydrogenase (acetylating), EC 1.2.1.10
   Acetaldehyde + Coenzyme A + Nicotinamide adenine dinucleotide ⇌ Acetyl-CoA + proton + Nicotinamide adenine dinucleotide - reduced  (cytosol)
   Genes: SPUL_RS07555 or SPUL_RS02005

9. Acetyl-CoA:carbon-dioxide ligase (ADP-forming), EC 6.4.1.2
   Acetyl-CoA + Carboxybiotin-carboxyl-carrier protein → Holocarboxylase (biotin covalent bound to Lys residue of apoC) + Malonyl-CoA  (cytosol)
   Genes: SPUL_RS01190 and unknown gene

10. Pyruvate-flavodoxin oxidoreductase (EC 1.2.7.-), EC 1.2.7.1
   Acetyl-CoA + Carbon dioxide + Reduced ferredoxin ⇌ Coenzyme A + Oxidized ferredoxin + proton + Pyruvate  (cytosol)
   Genes: SPUL_RS07105

11. pyruvate oxidase, EC 1.2.2.2
   Water + Pyruvate + Ubiquinone-8 → Acetate + Carbon dioxide + Ubiquinol-8  (cytosol)
   Genes: SPUL_RS10045

12. acetate kinase, EC 2.7.2.1
   Acetate + ATP ⇌ Acetyl phosphate + ADP  (cytosol)
   Genes: SPUL_RS15725 or SPUL_RS02660

13. acylphosphatase (2), EC 3.6.1.7
   Acetyl phosphate + Water → Acetate + proton + hydrogenphosphate  (cytosol)
   Genes: SPUL_RS09565

14. phosphotransacetylase, EC 2.3.1.8
   Acetyl-CoA + hydrogenphosphate ⇌ Acetyl phosphate + Coenzyme A  (cytosol)
   Genes: SPUL_RS02655

15. pyruvate decarboxylase, EC 4.1.1.1
   proton + Pyruvate → Acetaldehyde + Carbon dioxide  (cytosol)
   Genes: SPUL_RS02290

16. L-Lactate dehydrogenase (ubiquinone), EC 1.1.2.3
   L-lactate + Ubiquinone-8 → Pyruvate + Ubiquinol-8  (cytosol)
   Genes: SPUL_RS18845

17. L-Lactate dehydrogenase (menaquinone), EC 1.1.2.3
   L-lactate + Menaquinone 8 → Menaquinol 8 + Pyruvate  (cytosol)
   Genes: SPUL_RS18845

18. Malic Enzyme (NADP), EC 1.1.1.40
   L-malate + Nicotinamide adenine dinucleotide phosphate → Carbon dioxide + Nicotinamide adenine dinucleotide phosphate - reduced + Pyruvate  (cytosol)
   Genes: SPUL_RS01960

19. Methylglyoxal Synthase, EC 4.2.3.3
   Dihydroxyacetone phosphate → methylglyoxal + hydrogenphosphate  (cytosol)
   Genes: SPUL_RS09600

20. Lactoylglutathione Lyase, EC 4.4.1.5
   Reduced glutathione + methylglyoxal → (R)-S-lactoylglutathionate(1-)  (cytosol)
   Genes: SPUL_RS06050

21. Hydroxyacylglutathione Hydrolase, EC 3.1.2.6
   Water + (R)-S-lactoylglutathionate(1-) → Reduced glutathione + proton + D-lactate  (cytosol)
   Genes: SPUL_RS13135

22. D-Lactate dehydrogenase irreversible, EC 1.1.2.4, 1.1.2.5
   2 Ferricytochrome c + D-lactate → 2 Ferrocytochrome C + 2 proton + Pyruvate  (cytosol)
   Genes: SPUL_RS03465 or SPUL_RS07085

23. D-lactate dehydrogenase, EC 1.1.2.4
   D-lactate + Ubiquinone-8 → Pyruvate + Ubiquinol-8  (cytosol)
   Genes: SPUL_RS07085 or SPUL_RS03465

24. phosphoenolpyruvate carboxylase, reversible, EC 4.1.1.31
   proton + Oxaloacetate + hydrogenphosphate ⇌ Carbon dioxide + Water + Phosphoenolpyruvate  (cytosol)
   Genes: SPUL_RS17230

Genes: SPUL_RS15150, SPUL_RS07555, SPUL_RS02005, SPUL_RS01190, SPUL_RS15725, SPUL_RS02660, SPUL_RS09565, SPUL_RS10835, SPUL_RS10830, SPUL_RS21715, SPUL_RS06665, SPUL_RS03465, SPUL_RS07085, SPUL_RS13135, SPUL_RS18915, SPUL_RS06050, SPUL_RS18845, SPUL_RS01960, SPUL_RS09600, SPUL_RS15720, SPUL_RS17255, SPUL_RS10325, SPUL_RS09855, SPUL_RS09870, SPUL_RS17250, SPUL_RS10320, SPUL_RS07105, SPUL_RS10045, SPUL_RS17230, SPUL_RS02655, SPUL_RS02290